# Cardiolipin Biosynthesis CL(18:0/18:4(6Z,9Z,12Z,15Z)/16:1(9Z)/20:5(5Z,8Z,11Z,14Z,17Z)) (SMP0212832)

Organism: Homo sapiens
Category: Metabolite Pathway / Metabolic

## Summary
Cardiolipin (CL) is an important component of the inner mitochondrial membrane where it constitutes about 20% of the total lipid composition. It is essential for the optimal function of numerous enzymes that are involved in mitochondrial energy metabolism (Wikipedia). Cardiolipin biosynthesis occurs mainly in the mitochondria, but there also exists an alternative synthesis route for CDP-diacylglycerol that takes place in the endoplasmic reticulum. This second route may supplement this pathway. All membrane-localized enzymes are coloured dark green in the image. First, dihydroxyacetone phosphate (or glycerone phosphate) from glycolysis is used by the cytosolic enzyme glycerol-3-phosphate dehydrogenase [NAD(+)] to synthesize sn-glycerol 3-phosphate. Second, the mitochondrial outer membrane enzyme glycerol-3-phosphate acyltransferase esterifies an acyl-group to the sn-1 position of sn-glycerol 3-phosphate to form 1-acyl-sn-glycerol 3-phosphate (lysophosphatidic acid or LPA). Third, the enzyme 1-acyl-sn-glycerol-3-phosphate acyltransferase converts LPA into phosphatidic acid (PA or 1,2-diacyl-sn-glycerol 3-phosphate) by esterifying an acyl-group to the sn-2 position of the glycerol backbone. PA is then transferred to the inner mitochondrial membrane to continue cardiolipin synthesis. Fourth, magnesium-dependent phosphatidate cytidylyltransferase catalyzes the conversion of PA into CDP-diacylglycerol. Fifth, CDP-diacylglycerol--glycerol-3-phosphate 3-phosphatidyltransferase synthesizes phosphatidylglycerophosphate (PGP). Sixth, phosphatidylglycerophosphatase and protein-tyrosine phosphatase dephosphorylates PGP to form phosphatidylglycerol (PG). Last, cardiolipin synthase catalyzes the synthesis of cardiolipin by transferring a phosphatidyl group from a second CDP-diacylglycerol to PG. It requires a divalent metal cation cofactor.

## Reactions among these elements
1. Dihydroxyacetone phosphate + NADH => Glycerol 3-phosphate + NAD; catalyst: Glycerol-3-phosphate dehydrogenase [NAD(+)], cytoplasmic (GPD1)
2. LysoPA(18:0/0:0) + Stearidonoyl-CoA => Coenzyme A + PA(18:0/18:4(6Z,9Z,12Z,15Z)); catalyst: 1-Acyl-sn-glycerol-3-phosphate acyltransferase epsilon

## Proteins
Glycerol-3-phosphate dehydrogenase [NAD(+)], cytoplasmic (GPD1, P21695); 1-Acyl-sn-glycerol-3-phosphate acyltransferase epsilon (AGPAT5, Q9NUQ2); Phosphatidate cytidylyltransferase 2 (CDS2, O95674); CDP-diacylglycerol--glycerol-3-phosphate 3-phosphatidyltransferase, mitochondrial (PGS1, Q32NB8); Phosphatidylglycerophosphatase and protein-tyrosine phosphatase 1 (PTPMT1, Q8WUK0); Cardiolipin synthase (CRLS1, Q9UJA2); Glycerol-3-phosphate acyltransferase

## Genes in the diagram
GPAM

## Metabolites
CDP-DG(16:1(9Z)/20:5(5Z,8Z,11Z,14Z,17Z)); Coenzyme A; Cytidine monophosphate; Cytidine triphosphate; Dihydroxyacetone phosphate; Glycerol 3-phosphate; Heptadecanoyl-CoA; Hydrogen Ion; LysoPA(18:0/0:0); NAD; NADH; PA(18:0/18:4(6Z,9Z,12Z,15Z)); PG(16:0/16:0); Phosphate; Pyrophosphate; Stearidonoyl-CoA; Water

## References
PMID 16678169, PMID 21173190, PMID 22409430, PMID 18238778, PMID 16460752, PMID 24549054, PMID 7772607, PMID 14702039, PMID 17974005